Cardiolipin Biosynthesis CL(10:0/16:0/17:0/i-24:0) (SMP0178169)

Organism: Homo sapiens
Category: Metabolic

Summary
Cardiolipin (CL) is an important component of the inner mitochondrial membrane where it constitutes about 20% of the total lipid composition. It is essential for the optimal function of numerous enzymes that are involved in mitochondrial energy metabolism (Wikipedia). Cardiolipin biosynthesis occurs mainly in the mitochondria, but there also exists an alternative synthesis route for CDP-diacylglycerol that takes place in the endoplasmic reticulum. This second route may supplement this pathway. All membrane-localized enzymes are coloured dark green in the image. First, dihydroxyacetone phosphate (or glycerone phosphate) from glycolysis is used by the cytosolic enzyme glycerol-3-phosphate dehydrogenase [NAD(+)] to synthesize sn-glycerol 3-phosphate. Second, the mitochondrial outer membrane enzyme glycerol-3-phosphate acyltransferase esterifies an acyl-group to the sn-1 position of sn-glycerol 3-phosphate to form 1-acyl-sn-glycerol 3-phosphate (lysophosphatidic acid or LPA). Third, the enzyme 1-acyl-sn-glycerol-3-phosphate acyltransferase converts LPA into phosphatidic acid (PA or 1,2-diacyl-sn-glycerol 3-phosphate) by esterifying an acyl-group to the sn-2 position of the glycerol backbone. PA is then transferred to the inner mitochondrial membrane to continue cardiolipin synthesis. Fourth, magnesium-dependent phosphatidate cytidylyltransferase catalyzes the conversion of PA into CDP-diacylglycerol. Fifth, CDP-diacylglycerol--glycerol-3-phosphate 3-phosphatidyltransferase synthesizes phosphatidylglycerophosphate (PGP). Sixth, phosphatidylglycerophosphatase and protein-tyrosine phosphatase dephosphorylates PGP to form phosphatidylglycerol (PG). Last, cardiolipin synthase catalyzes the synthesis of cardiolipin by transferring a phosphatidyl group from a second CDP-diacylglycerol to PG. It requires a divalent metal cation cofactor.

References
PMID 16678169, PMID 21173190, PMID 22409430, PMID 16460752, PMID 24549054, PMID 7772607, PMID 14702039, PMID 17974005